Iron uptake and metabolism in an organism or community that the file does not name
Subsystem of SRR9206226.asm1 (Gibbons-Lab/2021_microbiome_course_data), a genome-scale metabolic model of an organism or community that the file does not name. It holds 6 reactions and 4 genes.
The model file names no subsystems; reactions are grouped by the subsystem or pathway that their identifiers have in BiGG, VMH, KEGG or MetaCyc, so a group may be only a fragment of its pathway.

1. Iron transport from ferric dicitrate via ABC system  periplasm
   ATP [cytosol] + Fe(III)dicitrate [periplasm] + H2O [cytosol] => ADP [cytosol] + Fe(III)dicitrate [cytosol] + H+ [cytosol] + Phosphate [cytosol]
   Genes: k141_14_145 or k141_5_37 or (k141_14_145 and k141_14_147)

2. Ferric dicitrate chelation
   2 Citrate + Iron (Fe3+) <=> Fe(III)dicitrate  (cytosol)
   Genes: none (spontaneous)

3. Ferrypioverdine  Pputida specific  Ton dependent transport
   Ferrypyoverdine P putida KT2440 specific [extracellular space] + H+ [periplasm] => Ferrypyoverdine P putida KT2440 specific [periplasm] + H+ [cytosol]

4. Ferrypyoverdine  dissociation reduction  Pputida specific
   2 Ferrypyoverdine P putida KT2440 specific + Reduced pyrroloquinoline-quinone <=> 2 Fe2+ + 2 H+ + Pyrroloquinoline-quinone + 2 Pyoverdine P putida specific  (periplasm)

5. Pyoverdine export system
   ATP [cytosol] + H2O [cytosol] + Pyoverdine P putida specific [periplasm] => ADP [cytosol] + H+ [cytosol] + Phosphate [cytosol] + Pyoverdine P putida specific [extracellular space]
   Genes: k141_27_115

6. Ferripyoverdine complex formation  P putida KT2440 specific
   Iron (Fe3+) + Pyoverdine P putida specific <=> Ferrypyoverdine P putida KT2440 specific  (extracellular space)
   Genes: none (spontaneous)

Genes: k141_14_145, k141_5_37, k141_14_147, k141_27_115